Listeria innocua Clip11262 (ModelSEED/ProjectNotebooks): D-Glutamine and D-glutamate metabolism
Organism: Listeria innocua Clip11262
3 reactions and 3 genes.
The model file names no subsystems; reactions are grouped by the subsystem or pathway that their identifiers have in BiGG, VMH, KEGG or MetaCyc, so a group may be only a fragment of its pathway.

reaction | equation | compartment | EC | gene rule | PMID
rxn00193: L-Glutamate racemase | L-Glutamate <-> D-Glutamate | cytosol | 5.1.1.3 | peg_1190 | -
rxn02008: UDP-N-acetylmuramoyl-L-alanine:D-glutamate ligase(ADP-forming) | ATP + UDP-N-acetylmuramoyl-L-alanine + D-Glutamate -> H+ + ADP + UDP-N-acetylmuramoyl-L-alanyl-D-glutamate + Phosphate | cytosol | 6.3.2.9 | peg_2129 | -
rxn02286: UDP-N-acetylmuramate:L-alanine ligase (ADP-forming) | ATP + L-Alanine + UDP-MurNAc -> H+ + ADP + UDP-N-acetylmuramoyl-L-alanine + Phosphate | cytosol | 6.3.2.8 | peg_1635 | -

Genes: peg_1190, peg_1635, peg_2129